One subsystem of 83332.12 (emmamglass/ProbioticsAndWomensHealth), a genome-scale metabolic model of Mycobacterium tuberculosis H37Rv: 12 reactions and 17 genes.
The model file names no subsystems; reactions are grouped by the subsystem or pathway that their identifiers have in BiGG, VMH, KEGG or MetaCyc, so a group may be only a fragment of its pathway.
Gene identifiers with a prefix, such as mtu:Rv2394, appear to be sequence matches in KEGG and can belong to other species.

1. (5-Glutamyl)-peptide:amino-acid 5-glutamyltransferase, EC 2.3.2.2
   R-S-Glutathione + H2O ⇌ R-S-Cysteinylglycine + L-Glutamate  (cytosol)
   Genes: mtu:Rv2394 or mbx:BCGT_0573

2. Glutathione Gamma-Glutamylaminopeptidase, EC 2.3.2.2, 3.4.19.13
   H2O + GSH ⇌ L-Glutamate + Cys-Gly  (cytosol)
   Genes: mtu:Rv2394 or mbx:BCGT_0573

3. Gamma-Glutamylcysteine Synthetase, EC 6.3.2.2
   ATP + L-Glutamate + L-Cysteine → gamma-Glutamylcysteine + ADP + Phosphate + H+  (cytosol)
   Genes: mtu:Rv3704c or fal:FRAAL4489 or mtc:MT0448 or actn:L083_6429 or rav:AAT18_12605

4. (5-L-Glutamyl)-L-amino-acid 5-glutamyltransferase (cyclizing), EC 2.3.2.4
   gamma-Glutamylcysteine → 5-Oxoproline + L-Cysteine  (cytosol)
   Genes: cct:CC1_08810 or mvu:Metvu_1295

5. L-cysteinylglycine dipeptidase, EC 3.4.11.1, 3.4.11.2, 3.4.11.23
   H2O + Cys-Gly ⇌ Glycine + L-Cysteine  (cytosol)
   Genes: mtu:Rv2467 or thef:E1B22_09010 or mtu:Rv2213

6. Cytosol Aminopeptidase, EC 3.4.11.1, 3.4.11.2, 3.4.11.23
   H2O + R-S-Cysteinylglycine ⇌ R-S-Alanine + Glycine  (cytosol)
   Genes: mtu:Rv2467 or thef:E1B22_09010 or mtu:Rv2213

7. (5-L-Glutamyl)-L-amino-acid 5-glutamyltransferase (cyclizing), EC 2.3.2.4
   (5-L-Glutamyl)-L-amino acid ⇌ 5-Oxoproline + L-Amino acid  (cytosol)
   Genes: cct:CC1_08810 or mvu:Metvu_1295

8. 5-OXOPROLINASE-(ATP-HYDROLYSING)-RXN, EC 3.5.2.9
   2 H2O + ATP + 5-Oxoproline ⇌ ADP + Phosphate + L-Glutamate + H+  (cytosol)
   Genes: mtu:Rv0266c

9. Glutathione:L-Amino-Acid 5-Glutamyltransferase, EC 2.3.2.2
   GSH + L-Amino acid ⇌ (5-L-Glutamyl)-L-amino acid + Cys-Gly  (cytosol)
   Genes: mtu:Rv2394 or mbx:BCGT_0573

10. Isocitrate Dehydrogenase (Nadp+), EC 1.1.1.42
   NADP + Isocitrate → NADPH + CO2 + 2-Oxoglutarate  (cytosol)
   Genes: mtu:Rv3339c or mtu:Rv0066c

11. S-adenosylmethioninamine:cadaverine 3-aminopropyltransferase, EC 2.5.1.16
   Cadaverine + S-Adenosylmethioninamine ⇌ Aminopropylcadaverine + H+ + 5-Methylthioadenosine  (cytosol)
   Genes: mtl:CCDC5180_2370

12. Glutathione Reductase (Nadph), EC 1.6.4.2, 1.8.1.7
   Oxidized glutathione + NADPH + H+ ⇌ NADP + 2 GSH  (cytosol)
   Genes: mzh:Mzhil_1631

Genes: mtu:Rv2394, mbx:BCGT_0573, mtu:Rv2467, thef:E1B22_09010, mtu:Rv2213, mtu:Rv3704c, fal:FRAAL4489, mtc:MT0448, actn:L083_6429, rav:AAT18_12605, cct:CC1_08810, mvu:Metvu_1295, mtu:Rv3339c, mtu:Rv0066c, mtl:CCDC5180_2370, mzh:Mzhil_1631, mtu:Rv0266c

Subsystem: Glutathione metabolism